Valine, leucine and isoleucine biosynthesis - Vibrio parahaemolyticus BB22OP
KEGG pathway vpb00290
Organism: Vibrio parahaemolyticus BB22OP (Prokaryotes > Bacteria > other Gammaproteobacteria > Vibrio)
Projected from a reference pathway through KEGG orthologs, so not all of it need apply to this organism.
Class: Metabolism > Amino acid metabolism

Valine/isoleucine biosynthesis, pyruvate => valine / 2-oxobutanoate => isoleucine (module M00019, complete in this genome):
1. Pyruvate => (S)-2-Acetolactate. (S)-2-Acetolactate + CO2 <=> 2 Pyruvate (R00226, EC 2.2.1.6). Catalysed by acetolactate synthase I/II/III large subunit: VPBB_2907, VPBB_0360; acetolactate synthase I/III small subunit: VPBB_0361; acetolactate synthase II small subunit: VPBB_2908.
2. (S)-2-Acetolactate <=> 3-Hydroxy-3-methyl-2-oxobutanoic acid (R05071, EC 1.1.1.86). Catalysed by ketol-acid reductoisomerase: VPBB_0035.
3. 3-Hydroxy-3-methyl-2-oxobutanoic acid <=> (R)-2,3-Dihydroxy-3-methylbutanoate. (R)-2,3-Dihydroxy-3-methylbutanoate + NADP+ <=> 3-Hydroxy-3-methyl-2-oxobutanoic acid + NADPH + H+ (R04440, EC 1.1.1.86). Catalysed by ketol-acid reductoisomerase: VPBB_0035.
  Alternative to steps 2-3: (S)-2-Acetolactate => (R)-2,3-Dihydroxy-3-methylbutanoate. (R)-2,3-Dihydroxy-3-methylbutanoate + NADP+ <=> (S)-2-Acetolactate + NADPH + H+ (R04439, EC 1.1.1.86). Catalysed by ketol-acid reductoisomerase: VPBB_0035.
4. (R)-2,3-Dihydroxy-3-methylbutanoate => 3-Methyl-2-oxobutanoic acid. (R)-2,3-Dihydroxy-3-methylbutanoate <=> 3-Methyl-2-oxobutanoic acid + H2O (R04441, EC 4.2.1.9). Catalysed by dihydroxy-acid dehydratase: VPBB_2910.
5. 3-Methyl-2-oxobutanoic acid => L-Valine. L-Valine + 2-Oxoglutarate <=> 3-Methyl-2-oxobutanoic acid + L-Glutamate (R01214, EC 2.6.1.42). Catalysed by branched-chain amino acid aminotransferase: VPBB_2909.
6. New starting compound: 2-Oxobutanoate => (S)-2-Aceto-2-hydroxybutanoate. Pyruvate + 2-Oxobutanoate <=> (S)-2-Aceto-2-hydroxybutanoate + CO2 (R08648, EC 2.2.1.6). Catalysed by acetolactate synthase I/II/III large subunit: VPBB_2907, VPBB_0360; acetolactate synthase I/III small subunit: VPBB_0361; acetolactate synthase II small subunit: VPBB_2908.
7. (S)-2-Aceto-2-hydroxybutanoate <=> (R)-3-Hydroxy-3-methyl-2-oxopentanoate (R05069, EC 1.1.1.86). Catalysed by ketol-acid reductoisomerase: VPBB_0035.
8. (R)-3-Hydroxy-3-methyl-2-oxopentanoate <=> (R)-2,3-Dihydroxy-3-methylpentanoate. (R)-2,3-Dihydroxy-3-methylpentanoate + NADP+ <=> (R)-3-Hydroxy-3-methyl-2-oxopentanoate + NADPH + H+ (R05068, EC 1.1.1.86). Catalysed by ketol-acid reductoisomerase: VPBB_0035.
9. (R)-2,3-Dihydroxy-3-methylpentanoate => (S)-3-Methyl-2-oxopentanoic acid. (R)-2,3-Dihydroxy-3-methylpentanoate <=> (S)-3-Methyl-2-oxopentanoic acid + H2O (R05070, EC 4.2.1.9). Catalysed by dihydroxy-acid dehydratase: VPBB_2910.
10. (S)-3-Methyl-2-oxopentanoic acid => L-Isoleucine. L-Isoleucine + 2-Oxoglutarate <=> (S)-3-Methyl-2-oxopentanoic acid + L-Glutamate (R02199, EC 2.6.1.42). Catalysed by branched-chain amino acid aminotransferase: VPBB_2909.

Leucine biosynthesis, 2-oxoisovalerate => 2-oxoisocaproate (module M00432, complete in this genome):
1. 3-Methyl-2-oxobutanoic acid + Acetyl-CoA => alpha-Isopropylmalate. alpha-Isopropylmalate + CoA <=> Acetyl-CoA + 3-Methyl-2-oxobutanoic acid + H2O (R01213, EC 2.3.3.13). Catalysed by 2-isopropylmalate synthase: VPBB_0354.
2. alpha-Isopropylmalate <=> (2R,3S)-3-Isopropylmalate. alpha-Isopropylmalate <=> 2-Isopropylmaleate + H2O (R03968, EC 4.2.1.33). Catalysed by 3-isopropylmalate/(R)-2-methylmalate dehydratase large subunit: VPBB_0352; 3-isopropylmalate/(R)-2-methylmalate dehydratase small subunit: VPBB_0351. Then: (2R,3S)-3-Isopropylmalate <=> 2-Isopropylmaleate + H2O (R04001, EC 4.2.1.33). Catalysed by 3-isopropylmalate/(R)-2-methylmalate dehydratase large subunit: VPBB_0352; 3-isopropylmalate/(R)-2-methylmalate dehydratase small subunit: VPBB_0351.
3. (2R,3S)-3-Isopropylmalate => 4-Methyl-2-oxopentanoate. (2R,3S)-3-Isopropylmalate + NAD+ <=> (2S)-2-Isopropyl-3-oxosuccinate + NADH + H+ (R04426, EC 1.1.1.85). Catalysed by 3-isopropylmalate dehydrogenase: VPBB_0353. Then: 4-Methyl-2-oxopentanoate + CO2 <=> (2S)-2-Isopropyl-3-oxosuccinate (R01652). Non-enzymatic.

Isoleucine biosynthesis, pyruvate => 2-oxobutanoate (module M00535, partly present):
1. Pyruvate => (R)-2-Methylmalate. Reaction R07399. No gene is listed for this step.
2. (R)-2-Methylmalate => 2-Methylmaleate. (R)-2-Methylmalate <=> 2-Methylmaleate + H2O (R03896, EC 4.2.1.35). Catalysed by 3-isopropylmalate/(R)-2-methylmalate dehydratase large subunit: VPBB_0352; 3-isopropylmalate/(R)-2-methylmalate dehydratase small subunit: VPBB_0351.
3. 2-Methylmaleate => D-erythro-3-Methylmalate. 2-Methylmaleate + H2O <=> D-erythro-3-Methylmalate (R03898, EC 4.2.1.35). Catalysed by 3-isopropylmalate/(R)-2-methylmalate dehydratase large subunit: VPBB_0352; 3-isopropylmalate/(R)-2-methylmalate dehydratase small subunit: VPBB_0351.
4. D-erythro-3-Methylmalate => 2-Oxobutanoate. 2-Oxobutanoate + CO2 + NADH + H+ <=> D-erythro-3-Methylmalate + NAD+ (R00994, EC 1.1.1.85). Catalysed by 3-isopropylmalate dehydrogenase: VPBB_0353.

Further reactions:
  L-Threonine => 2-Oxobutanoate. L-Threonine <=> 2-Oxobutanoate + Ammonia (R00996, EC 4.3.1.19). Catalysed by threonine dehydratase: VPBB_2911.
  3-Methyl-2-oxobutanoic acid <=> L-Valine. L-Valine + Pyruvate <=> 3-Methyl-2-oxobutanoic acid + L-Alanine (R01215, EC 2.6.1.66). Catalysed by valine--pyruvate aminotransferase: VPBB_0017; alanine-synthesizing transaminase: VPBB_0885.
  L-Leucine <=> 4-Methyl-2-oxopentanoate. L-Leucine + 2-Oxoglutarate <=> 4-Methyl-2-oxopentanoate + L-Glutamate (R01090, EC 2.6.1.42). Catalysed by branched-chain amino acid aminotransferase: VPBB_2909.

Modules complete in this genome:
  Valine/isoleucine biosynthesis, pyruvate => valine / 2-oxobutanoate => isoleucine (M00019)
  Isoleucine biosynthesis, threonine => 2-oxobutanoate => isoleucine (M00570)
  Leucine biosynthesis, 2-oxoisovalerate => 2-oxoisocaproate (M00432)
